One subsystem of AGORA 1.03 Enterococcus casseliflavus ATCC 12755, a genome-scale metabolic model of Enterococcus casseliflavus ATCC 12755: 28 reactions and 37 genes.

1. Deoxyribokinase, EC 2.7.1.15
   ATP + 2-deoxy-D-ribose => 2-deoxy-D-ribose 5-phosphate(2-) + ADP + H+  (cytosol)
   Genes: g.3600.peg.1615

2. 2-Deoxy-D-ribose-5-phosphate acetaldehyde-lyase
   2-deoxy-D-ribose 5-phosphate(2-) <=> acetaldehyde + Glyceraldehyde 3-phosphate  (cytosol)
   Genes: g.3600.peg.2629 or g.3600.peg.974 or g.3600.peg.2749

3. Transketolase, EC 2.2.1.1
   alpha-D-Ribose 5-phosphate + D-xylulose 5-phosphate(2-) <=> Glyceraldehyde 3-phosphate + Sedoheptulose 7-phosphate  (cytosol)
   Genes: 888066.3.peg.1591 or 888066.3.peg.1592 or 888066.3.peg.1904 or 888066.3.peg.3431 or 888066.3.peg.500 or 888066.3.peg.58 or 888066.3.peg.59

4. Transketolase, EC 2.2.1.1
   D-Erythrose 4-phosphate + D-xylulose 5-phosphate(2-) <=> D-Fructose 6-phosphate + Glyceraldehyde 3-phosphate  (cytosol)
   Genes: 888066.3.peg.1591 or 888066.3.peg.1592 or 888066.3.peg.1904 or 888066.3.peg.3431 or 888066.3.peg.500 or 888066.3.peg.58 or 888066.3.peg.59

5. ATPSedoheptulose 7-phosphate 1-phosphotransferase, EC 2.7.1, 2.7.1.11
   ATP + Sedoheptulose 7-phosphate => ADP + H+ + Sedoheptulose 1,7-bisphosphate  (cytosol)
   Genes: g.3600.peg.1125 or (g.3600.peg.2282 or g.3600.peg.2026 or g.3600.peg.2241)

6. Sedoheptulose 1,7-bisphosphate D-glyceraldehyde-3-phosphate-lyase, EC 4.1.2, 4.1.2.13
   Sedoheptulose 1,7-bisphosphate <=> Dihydroxyacetone phosphate + D-Erythrose 4-phosphate  (cytosol)
   Genes: g.3600.peg.870 or g.3600.peg.2641 or g.3600.peg.3053

7. 2-Deoxy-D-Ribose 1-Phosphate 1, 5-Phosphomutase Ec:5.4.2.7
   2-Deoxy-D-ribose 1-phosphate <=> 2-deoxy-D-ribose 5-phosphate(2-)  (cytosol)
   Genes: g.3600.peg.34

8. beta-D-Glucose-6-phosphateNADP+ 1-oxoreductase, EC 1.1.1.363, 1.1.1.49
   beta-D-glucose 6-phosphate + NADP+ <=> 6-phospho-D-glucono-1,5-lactone + H+ + NADPH  (cytosol)
   Genes: 888066.3.peg.2633

9. Glucose 6-Phosphate Dehydrogenase, EC 1.1.1.363, 1.1.1.49
   D-Glucose 6-phosphate + NADP+ <=> 6-phospho-D-glucono-1,5-lactone + H+ + NADPH  (cytosol)
   Genes: 888066.3.peg.2633

10. 6-Phosphogluconolactonase, EC 3.1.1.31
   6-phospho-D-glucono-1,5-lactone + H2O => 6-Phospho-D-gluconate + H+  (cytosol)
   Genes: 888066.3.peg.3276

11. 6-phosphogluconate dehydratase, EC 4.2.1.12
   6-Phospho-D-gluconate => 2-Dehydro-3-deoxy-D-gluconate 6-phosphate + H2O  (cytosol)

12. 2-dehydro-3-deoxy-phosphogluconate aldolase, EC 4.1.2.14, 4.1.2.55
   2-Dehydro-3-deoxy-D-gluconate 6-phosphate => Glyceraldehyde 3-phosphate + pyruvate  (cytosol)

13. Phosphogluconate Dehydrogenase, EC 1.1.1.351, 1.1.1.44
   6-Phospho-D-gluconate + NADP+ => CO2 + NADPH + D-ribulose 5-phosphate(2-)  (cytosol)
   Genes: 888066.3.peg.2537

14. Ribulose 5-Phosphate 3-Epimerase, EC 5.1.3.1
   D-ribulose 5-phosphate(2-) <=> D-xylulose 5-phosphate(2-)  (cytosol)
   Genes: (g.3600.peg.2688 or g.3600.peg.3286 or g.3600.peg.1494) or g.3600.peg.1977

15. D-Xylulose 5-phosphate D-glyceraldehyde-3-phosphate-lyase
   phosphate + D-xylulose 5-phosphate(2-) => Acetyl phosphate + Glyceraldehyde 3-phosphate + H2O  (cytosol)
   Genes: g.3600.peg.902

16. Ribose-5-Phosphate Isomerase, EC 5.3.1.6
   alpha-D-Ribose 5-phosphate <=> D-ribulose 5-phosphate(2-)  (cytosol)
   Genes: 888066.3.peg.1401

17. phosphogluconate dehydrogenase, NAD-dependent
   6-Phospho-D-gluconate + NAD+ => CO2 + NADH + D-ribulose 5-phosphate(2-)  (cytosol)
   Genes: g.3600.peg.1997

18. Glucose dehydrogenase (ubiquinone-8 as acceptor)
   D-glucose [extracellular space] + H2O [extracellular space] + Ubiquinone-8 [cytosol] => D-gluconate [extracellular space] + H+ [extracellular space] + Ubiquinol-8 [cytosol]

19. gluconokinase, EC 2.7.1.12
   ATP + D-gluconate => 6-Phospho-D-gluconate + ADP + H+  (cytosol)
   Genes: g.3600.peg.1743 or g.3600.peg.1743

20. beta-D-Glucose:NAD+ 1-oxoreductase
   beta D-glucose + NAD+ <=> Gluconolactone + H+ + NADH  (cytosol)
   Genes: 888066.3.peg.1666

21. beta-D-Glucose:NADP+ 1-oxoreductase
   beta D-glucose + NADP+ <=> Gluconolactone + H+ + NADPH  (cytosol)
   Genes: 888066.3.peg.1666

22. Phosphopentomutase, EC 5.4.2, 5.4.2.2, 5.4.2.7
   alpha-D-Ribose 1-phosphate <=> alpha-D-Ribose 5-phosphate  (cytosol)
   Genes: g.3600.peg.34 or g.3600.peg.587

23. Phosphoribosylpyrophosphate Synthetase, EC 2.7.6.1
   ATP + alpha-D-Ribose 5-phosphate <=> AMP + H+ + 5-Phospho-alpha-D-ribose 1-diphosphate  (cytosol)
   Genes: g.3600.peg.2994 or g.3600.peg.1169

24. Ribokinase, EC 2.7.1.15
   ATP + D-ribose => ADP + H+ + alpha-D-Ribose 5-phosphate  (cytosol)
   Genes: g.3600.peg.1615

25. D-Ribulokinase
   ATP + D-ribulose => ADP + H+ + D-ribulose 5-phosphate(2-)  (cytosol)
   Genes: g.3600.peg.1

26. L-ribulokinase (L-ribulose), EC 2.7.1.16
   ATP + L-Ribulose => ADP + H+ + L-Ribulose 5-phosphate  (cytosol)
   Genes: g.3600.peg.1

27. Xylitol Dehydrogenase (D-Xyulose-Forming)
   NAD+ + xylitol <=> H+ + NADH + D-xylulose  (cytosol)
   Genes: g.3600.peg.1780

28. Xylulokinase, EC 2.7.1.17
   ATP + D-xylulose => ADP + H+ + D-xylulose 5-phosphate(2-)  (cytosol)
   Genes: g.3600.peg.1226

Genes: g.3600.peg.1615, g.3600.peg.2629, g.3600.peg.974, g.3600.peg.2749, g.3600.peg.870, g.3600.peg.2641, g.3600.peg.3053, 888066.3.peg.2633, 888066.3.peg.2537, g.3600.peg.1997, g.3600.peg.1743, 888066.3.peg.1666, g.3600.peg.1125, g.3600.peg.2282, g.3600.peg.2026, g.3600.peg.2241, 888066.3.peg.3276, g.3600.peg.34, g.3600.peg.587, g.3600.peg.2994, g.3600.peg.1169, g.3600.peg.1, g.3600.peg.2688, g.3600.peg.3286, g.3600.peg.1494, g.3600.peg.1977, 888066.3.peg.1401, 888066.3.peg.1591, 888066.3.peg.1592, 888066.3.peg.1904, 888066.3.peg.3431, 888066.3.peg.500, 888066.3.peg.58, 888066.3.peg.59, g.3600.peg.902, g.3600.peg.1226, g.3600.peg.1780

Subsystem: Pentose phosphate pathway